Cardiolipin Biosynthesis CL(18:2(9Z,12Z)/20:3(11Z,14Z,17Z)/14:0/14:0) (SMP0218115)

Organism: Homo sapiens
Category: Metabolite Pathway / Metabolic

Description:
Cardiolipin (CL) is an important component of the inner mitochondrial membrane where it constitutes about 20% of the total lipid composition. It is essential for the optimal function of numerous enzymes that are involved in mitochondrial energy metabolism (Wikipedia). Cardiolipin biosynthesis occurs mainly in the mitochondria, but there also exists an alternative synthesis route for CDP-diacylglycerol that takes place in the endoplasmic reticulum. This second route may supplement this pathway. All membrane-localized enzymes are coloured dark green in the image. First, dihydroxyacetone phosphate (or glycerone phosphate) from glycolysis is used by the cytosolic enzyme glycerol-3-phosphate dehydrogenase [NAD(+)] to synthesize sn-glycerol 3-phosphate. Second, the mitochondrial outer membrane enzyme glycerol-3-phosphate acyltransferase esterifies an acyl-group to the sn-1 position of sn-glycerol 3-phosphate to form 1-acyl-sn-glycerol 3-phosphate (lysophosphatidic acid or LPA). Third, the enzyme 1-acyl-sn-glycerol-3-phosphate acyltransferase converts LPA into phosphatidic acid (PA or 1,2-diacyl-sn-glycerol 3-phosphate) by esterifying an acyl-group to the sn-2 position of the glycerol backbone. PA is then transferred to the inner mitochondrial membrane to continue cardiolipin synthesis. Fourth, magnesium-dependent phosphatidate cytidylyltransferase catalyzes the conversion of PA into CDP-diacylglycerol. Fifth, CDP-diacylglycerol--glycerol-3-phosphate 3-phosphatidyltransferase synthesizes phosphatidylglycerophosphate (PGP). Sixth, phosphatidylglycerophosphatase and protein-tyrosine phosphatase dephosphorylates PGP to form phosphatidylglycerol (PG). Last, cardiolipin synthase catalyzes the synthesis of cardiolipin by transferring a phosphatidyl group from a second CDP-diacylglycerol to PG. It requires a divalent metal cation cofactor.

References:
PMID 16678169, PMID 21173190, PMID 22409430, PMID 18238778, PMID 16460752, PMID 24549054, PMID 7772607, PMID 14702039, PMID 17974005